Beta oxidation of even-chain fatty acids (mitochondrial) in Homo sapiens
Subsystem of blankName (saracardoso/Metabolic_Models), a genome-scale metabolic model of Homo sapiens. It holds 59 reactions and 13 genes.

1. MAR03107, EC 1.3.8.7, 1.3.8.8, 1.3.8.9, 1.3.99.-
   docosanoyl-CoA + FAD => (2E)-docosenoyl-CoA + FADH2  (mitochondria)
   Genes: ACADVL or ACADL or ACADM or ACAD9

2. MAR03108, EC 4.2.1.17
   (2E)-docosenoyl-CoA + H2O => 3-hydroxydocosanoyl-CoA  (mitochondria)
   Genes: HADHA and EHHADH and ECHS1

3. MAR03109, EC 1.1.1.35, 1.1.1.211
   3-hydroxydocosanoyl-CoA + NAD+ => 3-oxodocosanoyl-CoA + H+ + NADH  (mitochondria)
   Genes: HSD17B10 and HADHA and HADH

4. MAR03110, EC 2.3.1.16, 1.1.1.211
   3-oxodocosanoyl-CoA + CoA => acetyl-CoA + eicosanoyl-CoA  (mitochondria)
   Genes: HADHA and HADHB and ACAA2

5. MAR03111, EC 1.3.8.7, 1.3.8.8, 1.3.8.9, 1.3.99.-
   eicosanoyl-CoA + FAD => (2E)-eicosenoyl-CoA + FADH2  (mitochondria)
   Genes: ACADVL or ACADL or ACADM or ACAD9

6. MAR03112, EC 4.2.1.17
   (2E)-eicosenoyl-CoA + H2O => 3-hydroxyeicosanoyl-CoA  (mitochondria)
   Genes: HADHA and EHHADH and ECHS1

7. MAR03113, EC 1.1.1.35, 1.1.1.211
   3-hydroxyeicosanoyl-CoA + NAD+ => 3-oxoeicosanoyl-CoA + H+ + NADH  (mitochondria)
   Genes: HSD17B10 and HADHA and HADH

8. MAR03114, EC 2.3.1.16, 1.1.1.211
   3-oxoeicosanoyl-CoA + CoA => acetyl-CoA + stearoyl-CoA  (mitochondria)
   Genes: HADHA and HADHB and ACAA2

9. MAR03115, EC 1.3.8.7, 1.3.8.8, 1.3.8.9, 1.3.99.-
   FAD + stearoyl-CoA => (2E)-octadecenoyl-CoA + FADH2  (mitochondria)
   Genes: ACADVL or ACADL or ACADM or ACAD9

10. MAR03116, EC 4.2.1.17
   (2E)-octadecenoyl-CoA + H2O => 3-hydroxyoctadecanoyl-CoA  (mitochondria)
   Genes: HADHA and EHHADH and ECHS1

11. MAR03117, EC 1.1.1.35, 1.1.1.211
   3-hydroxyoctadecanoyl-CoA + NAD+ => 3-oxooctadecanoyl-CoA + H+ + NADH  (mitochondria)
   Genes: HSD17B10 and HADHA and HADH

12. MAR03118, EC 2.3.1.16, 1.1.1.211
   3-oxooctadecanoyl-CoA + CoA => acetyl-CoA + palmitoyl-CoA  (mitochondria)
   Genes: HADHA and HADHB and ACAA2

13. MAR03121, EC 1.3.8.7, 1.3.8.8, 1.3.8.9, 1.3.99.-
   FAD + palmitoyl-CoA => (2E)-hexadecenoyl-CoA + FADH2  (mitochondria)
   Genes: ACADVL or ACADL or ACADM or ACAD9
   Evidence: PMID 13295225, 1540149 Closed in the default model.

14. MAR03122, EC 4.2.1.17
   (2E)-hexadecenoyl-CoA + H2O => (S)-3-hydroxyhexadecanoyl-CoA  (mitochondria)
   Genes: HADHA and EHHADH and ECHS1
   Evidence: PMID 8012501, 8188243, 1550553

15. MAR03123, EC 1.1.1.35, 1.1.1.211
   (S)-3-hydroxyhexadecanoyl-CoA + NAD+ => 3-oxopalmitoyl-CoA + H+ + NADH  (mitochondria)
   Genes: HSD17B10 and HADHA and HADH
   Evidence: PMID 10231530, 10329704, 1550553, 1651711, 7150615, 8188243, 8687463, 9553139

16. MAR03125, EC 2.3.1.16, 1.1.1.211
   3-oxopalmitoyl-CoA + CoA => acetyl-CoA + myristoyl-CoA  (mitochondria)
   Genes: HADHA and HADHB and ACAA2
   Evidence: PMID 10706581, 1121274, 1679347, 3194209, 6378901, 8241273

17. MAR03128, EC 1.3.8.7, 1.3.8.8, 1.3.8.9, 1.3.99.-
   FAD + myristoyl-CoA => (2E)-tetradecenoyl-CoA + FADH2  (mitochondria)
   Genes: ACADVL or ACADL or ACADM or ACAD9
   Evidence: PMID 13295225, 1540149 Closed in the default model.

18. MAR03129, EC 4.2.1.17
   (2E)-tetradecenoyl-CoA + H2O => (S)-3-hydroxytetradecanoyl-CoA  (mitochondria)
   Genes: HADHA and EHHADH and ECHS1
   Evidence: PMID 8012501, 8188243, 1550553

19. MAR03130, EC 1.1.1.35, 1.1.1.211
   (S)-3-hydroxytetradecanoyl-CoA + NAD+ => 3-oxotetradecanoyl-CoA + H+ + NADH  (mitochondria)
   Genes: HSD17B10 and HADHA and HADH
   Evidence: PMID 10231530, 10329704, 1550553, 1651711, 7150615, 8188243, 8687463, 9553139, 1550553

20. MAR03132, EC 2.3.1.16, 1.1.1.211
   3-oxotetradecanoyl-CoA + CoA => acetyl-CoA + lauroyl-CoA  (mitochondria)
   Genes: HADHA and HADHB and ACAA2
   Evidence: PMID 1121274, 1679347, 3194209, 6378901, 8241273, 1550553

21. MAR03135, EC 1.3.8.7, 1.3.8.8, 1.3.8.9, 1.3.99.-
   FAD + lauroyl-CoA => (2E)-dodecenoyl-CoA + FADH2  (mitochondria)
   Genes: ACADVL or ACADL or ACADM or ACAD9
   Evidence: PMID 13295225, 1540149 Closed in the default model.

22. MAR03136, EC 4.2.1.17
   (2E)-dodecenoyl-CoA + H2O => (S)-3-hydroxydodecanoyl-CoA  (mitochondria)
   Genes: HADHA and EHHADH and ECHS1
   Evidence: PMID 8012501, 8188243, 13295248

23. MAR03137, EC 1.1.1.35, 1.1.1.211
   (S)-3-hydroxydodecanoyl-CoA + NAD+ => 3-oxododecanoyl-CoA + H+ + NADH  (mitochondria)
   Genes: HSD17B10 and HADHA and HADH
   Evidence: PMID 10231530, 10329704, 1550553, 1651711, 7150615, 8188243, 8687463, 9553139, 8687463

24. MAR03139, EC 2.3.1.16, 1.1.1.211
   3-oxododecanoyl-CoA + CoA => acetyl-CoA + decanoyl-CoA  (mitochondria)
   Genes: HADHA and HADHB and ACAA2
   Evidence: PMID 1121274, 1679347, 3194209, 6378901, 8241273, 1550553

25. MAR03142, EC 1.3.8.7, 1.3.99.-
   decanoyl-CoA + FAD => (2E)-decenoyl-CoA + FADH2  (mitochondria)
   Genes: ACADM or ACAD9
   Evidence: PMID 13295225, 3597357 Closed in the default model.

26. MAR03143, EC 4.2.1.17
   (2E)-decenoyl-CoA + H2O => (S)-hydroxydecanoyl-CoA  (mitochondria)
   Genes: HADHA and EHHADH and ECHS1
   Evidence: PMID 8012501, 8188243, 13295248

27. MAR03144, EC 1.1.1.35, 1.1.1.211
   (S)-hydroxydecanoyl-CoA + NAD+ => 3-oxodecanoyl-CoA + H+ + NADH  (mitochondria)
   Genes: HSD17B10 and HADHA and HADH
   Evidence: PMID 10231530, 10329704, 1550553, 1651711, 7150615, 8188243, 8687463, 9553139, 8687463

28. MAR03146, EC 2.3.1.16, 1.1.1.211
   3-oxodecanoyl-CoA + CoA => acetyl-CoA + octanoyl-CoA  (mitochondria)
   Genes: HADHA and HADHB and ACAA2
   Evidence: PMID 1121274, 1679347, 3194209, 6378901, 8241273, 1550553

29. MAR03149, EC 1.3.8.7, 1.3.99.-
   FAD + octanoyl-CoA => (2E)-octenoyl-CoA + FADH2  (mitochondria)
   Genes: ACADM or ACAD9
   Evidence: PMID 13295225, 3597357 Closed in the default model.

30. MAR03150, EC 4.2.1.17
   (2E)-octenoyl-CoA + H2O => (S)-hydroxyoctanoyl-CoA  (mitochondria)
   Genes: HADHA and EHHADH and ECHS1
   Evidence: PMID 8012501, 8188243, 13295248

31. MAR03151, EC 1.1.1.35, 1.1.1.211
   (S)-hydroxyoctanoyl-CoA + NAD+ => 3-oxooctanoyl-CoA + H+ + NADH  (mitochondria)
   Genes: HSD17B10 and HADHA and HADH
   Evidence: PMID 10231530, 10329704, 1550553, 1651711, 7150615, 8188243, 8687463, 9553139, 8687463

32. MAR03153, EC 2.3.1.16, 1.1.1.211
   3-oxooctanoyl-CoA + CoA => acetyl-CoA + hexanoyl-CoA  (mitochondria)
   Genes: HADHA and HADHB and ACAA2
   Evidence: PMID 1121274, 1679347, 3194209, 6378901, 8241273, 1550553

33. MAR03156, EC 1.3.8.5
   FAD + hexanoyl-CoA => (2E)-hexenoyl-CoA + FADH2  (mitochondria)
   Genes: ACADSB
   Evidence: PMID 13295225, 3597357

34. MAR03157, EC 4.2.1.17
   (2E)-hexenoyl-CoA + H2O => (S)-hydroxyhexanoyl-CoA  (mitochondria)
   Genes: HADHA and EHHADH and ECHS1
   Evidence: PMID 8012501, 8188243, 13295248

35. MAR03158, EC 1.1.1.35, 1.1.1.211
   (S)-hydroxyhexanoyl-CoA + NAD+ => 3-oxohexanoyl-CoA + H+ + NADH  (mitochondria)
   Genes: HSD17B10 and HADHA and HADH
   Evidence: PMID 10231530, 10329704, 1550553, 1651711, 7150615, 8188243, 8687463, 9553139, 8687463

36. MAR03160, EC 2.3.1.16, 1.1.1.211
   3-oxohexanoyl-CoA + CoA => acetyl-CoA + butyryl-CoA  (mitochondria)
   Genes: HADHA and HADHB and ACAA2
   Evidence: PMID 10806397, 1121274, 1679347, 1735445, 1979337, 2048733, 3194209, 6378901, 8241273, 1550553

37. MAR03398, EC 4.2.1.17, 1.1.1.35, 1.1.1.211, 1.3.8.7, 1.3.8.8, 1.3.8.9, 2.3.1.16
   (9E)-tetradecenoyl-CoA + 6 CoA + 5 FAD + 6 H2O + 6 NAD+ => 7 acetyl-CoA + 5 FADH2 + 6 H+ + 6 NADH  (mitochondria)
   Genes: ACAA1 or HSD17B10 or ACADVL or HADHA or ACADL or ACADM or ECHS1 or HADHB or HADH or ACAA2 or ACAD9 Closed in the default model.

38. MAR03406, EC 4.2.1.17, 1.1.1.35, 1.1.1.211, 1.3.8.7, 1.3.8.8, 1.3.8.9, 2.3.1.16
   (13Z)-octadecenoyl-CoA + 8 CoA + 7 FAD + 8 H2O + 8 NAD+ => 9 acetyl-CoA + 7 FADH2 + 8 H+ + 8 NADH  (mitochondria)
   Genes: ACAA1 or HSD17B10 or ACADVL or HADHA or ACADL or ACADM or ECHS1 or HADHB or HADH or ACAA2 or ACAD9 Closed in the default model.

39. MAR03407, EC 4.2.1.17, 1.1.1.35, 1.1.1.211, 1.3.8.7, 1.3.8.8, 1.3.8.9, 2.3.1.16
   (9E)-octadecenoyl-CoA + 8 CoA + 7 FAD + 8 H2O + 8 NAD+ => 9 acetyl-CoA + 7 FADH2 + 8 H+ + 8 NADH  (mitochondria)
   Genes: ACAA1 or HSD17B10 or ACADVL or HADHA or ACADL or ACADM or ECHS1 or HADHB or HADH or ACAA2 or ACAD9 Closed in the default model.

40. MAR03408, EC 4.2.1.17, 1.1.1.35, 1.1.1.211, 1.3.8.7, 1.3.8.8, 1.3.8.9, 2.3.1.16
   (7Z)-octadecenoyl-CoA + 8 CoA + 7 FAD + 8 H2O + 8 NAD+ => 9 acetyl-CoA + 7 FADH2 + 8 H+ + 8 NADH  (mitochondria)
   Genes: ACAA1 or HSD17B10 or ACADVL or HADHA or ACADL or ACADM or ECHS1 or HADHB or HADH or ACAA2 or ACAD9 Closed in the default model.

41. MAR03409, EC 4.2.1.17, 1.1.1.35, 1.1.1.211, 1.3.8.7, 1.3.8.8, 1.3.8.9, 2.3.1.16
   (6Z,9Z)-octadecadienoyl-CoA + 8 CoA + 6 FAD + 8 H2O + 8 NAD+ => 9 acetyl-CoA + 6 FADH2 + 8 H+ + 8 NADH  (mitochondria)
   Genes: ACAA1 or HSD17B10 or ACADVL or HADHA or ACADL or ACADM or ECHS1 or HADHB or HADH or ACAA2 or ACAD9 Closed in the default model.

42. MAR03411, EC 4.2.1.17, 1.1.1.35, 1.1.1.211, 1.3.8.7, 1.3.8.8, 1.3.8.9, 2.3.1.16
   9-eicosenoyl-CoA + 9 CoA + 8 FAD + 9 H2O + 9 NAD+ => 10 acetyl-CoA + 8 FADH2 + 9 H+ + 9 NADH  (mitochondria)
   Genes: ACAA1 or HSD17B10 or ACADVL or HADHA or ACADL or ACADM or ECHS1 or HADHB or HADH or ACAA2 or ACAD9 Closed in the default model.

43. MAR03413, EC 4.2.1.17, 1.1.1.35, 1.1.1.211, 1.3.8.7, 1.3.8.8, 1.3.8.9, 2.3.1.16
   (8Z,11Z)-eicosadienoyl-CoA + 9 CoA + 7 FAD + 9 H2O + 9 NAD+ => 10 acetyl-CoA + 7 FADH2 + 9 H+ + 9 NADH  (mitochondria)
   Genes: ACAA1 or HSD17B10 or ACADVL or HADHA or ACADL or ACADM or ECHS1 or HADHB or HADH or ACAA2 or ACAD9 Closed in the default model.

44. MAR03414, EC 4.2.1.17, 1.1.1.35, 1.1.1.211, 1.3.8.7, 1.3.8.8, 1.3.8.9, 2.3.1.16
   (5Z,8Z,11Z)-eicosatrienoyl-CoA + 9 CoA + 6 FAD + 9 H2O + 9 NAD+ => 10 acetyl-CoA + 6 FADH2 + 9 H+ + 9 NADH  (mitochondria)
   Genes: ACAA1 or HSD17B10 or ACADVL or HADHA or ACADL or ACADM or ECHS1 or HADHB or HADH or ACAA2 or ACAD9 Closed in the default model.

45. MAR03416, EC 4.2.1.17, 1.1.1.35, 1.1.1.211, 1.3.8.7, 1.3.8.8, 1.3.8.9, 2.3.1.16
   (11Z)-docosenoyl-CoA + 10 CoA + 9 FAD + 10 H2O + 10 NAD+ => 11 acetyl-CoA + 9 FADH2 + 10 H+ + 10 NADH  (mitochondria)
   Genes: ACAA1 or HSD17B10 or ACADVL or HADHA or ACADL or ACADM or ECHS1 or HADHB or HADH or ACAA2 or ACAD9 Closed in the default model.

46. MAR03421, EC 4.2.1.17, 1.1.1.35, 1.1.1.211, 1.3.8.7, 1.3.8.8, 1.3.8.9, 2.3.1.16
   (7Z,10Z,13Z,16Z)-docosatetraenoyl-CoA + 10 CoA + 6 FAD + 10 H2O + 10 NAD+ => 11 acetyl-CoA + 6 FADH2 + 10 H+ + 10 NADH  (mitochondria)
   Genes: ACAA1 or HSD17B10 or ACADVL or HADHA or ACADL or ACADM or ECHS1 or HADHB or HADH or ACAA2 or ACAD9 Closed in the default model.

47. MAR03422, EC 4.2.1.17, 1.1.1.35, 1.1.1.211, 1.3.8.7, 1.3.8.8, 1.3.8.9, 2.3.1.16
   (4Z,7Z,10Z,13Z,16Z)-docosapentaenoyl-CoA + 10 CoA + 5 FAD + 10 H2O + 10 NAD+ => 11 acetyl-CoA + 5 FADH2 + 10 H+ + 10 NADH  (mitochondria)
   Genes: ACAA1 or HSD17B10 or ACADVL or HADHA or ACADL or ACADM or ECHS1 or HADHB or HADH or ACAA2 or ACAD9 Closed in the default model.

48. MAR03423, EC 4.2.1.17, 1.1.1.35, 1.1.1.211, 1.3.8.7, 1.3.8.8, 1.3.8.9, 2.3.1.16
   (11Z,14Z)-eicosadienoyl-CoA + 9 CoA + 7 FAD + 9 H2O + 9 NAD+ => 10 acetyl-CoA + 7 FADH2 + 9 H+ + 9 NADH  (mitochondria)
   Genes: ACAA1 or HSD17B10 or ACADVL or HADHA or ACADL or ACADM or ECHS1 or HADHB or HADH or ACAA2 or ACAD9 Closed in the default model.

49. MAR03424, EC 4.2.1.17, 1.1.1.35, 1.1.1.211, 1.3.8.7, 1.3.8.8, 1.3.8.9, 2.3.1.16
   (13Z,16Z)-docosadienoyl-CoA + 10 CoA + 8 FAD + 10 H2O + 10 NAD+ => 11 acetyl-CoA + 8 FADH2 + 10 H+ + 10 NADH  (mitochondria)
   Genes: ACAA1 or HSD17B10 or ACADVL or HADHA or ACADL or ACADM or ECHS1 or HADHB or HADH or ACAA2 or ACAD9 Closed in the default model.

50. MAR03425, EC 4.2.1.17, 1.1.1.35, 1.1.1.211, 1.3.8.7, 1.3.8.8, 1.3.8.9, 2.3.1.16
   10,13,16-docosatrienoyl-CoA + 10 CoA + 7 FAD + 10 H2O + 10 NAD+ => 11 acetyl-CoA + 7 FADH2 + 10 H+ + 10 NADH  (mitochondria)
   Genes: ACAA1 or HSD17B10 or ACADVL or HADHA or ACADL or ACADM or ECHS1 or HADHB or HADH or ACAA2 or ACAD9 Closed in the default model.

51. MAR03426, EC 4.2.1.17, 1.1.1.35, 1.1.1.211, 1.3.8.7, 1.3.8.8, 1.3.8.9, 2.3.1.16
   8 CoA + 5 FAD + 8 H2O + linolenoyl-CoA + 8 NAD+ => 9 acetyl-CoA + 5 FADH2 + 8 H+ + 8 NADH  (mitochondria)
   Genes: ACAA1 or HSD17B10 or ACADVL or HADHA or ACADL or ACADM or ECHS1 or HADHB or HADH or ACAA2 or ACAD9 Closed in the default model.

52. MAR09719, EC 4.2.1.17, 1.1.1.35, 1.1.1.211, 1.3.8.7, 1.3.8.8, 1.3.8.9, 2.3.1.16
   (6Z,9Z,12Z,15Z)-octadecatetraenoyl-CoA + 8 CoA + 4 FAD + 8 H2O + 8 NAD+ => 9 acetyl-CoA + 4 FADH2 + 8 H+ + 8 NADH  (mitochondria)
   Genes: ACAA1 or HSD17B10 or ACADVL or HADHA or ACADL or ACADM or ECHS1 or HADHB or HADH or ACAA2 or ACAD9 Closed in the default model.

53. MAR03427, EC 4.2.1.17, 1.1.1.35, 1.1.1.211, 1.3.8.7, 1.3.8.8, 1.3.8.9, 2.3.1.16
   (8Z,11Z,14Z,17Z)-eicosatetraenoyl-CoA + 9 CoA + 5 FAD + 9 H2O + 9 NAD+ => 10 acetyl-CoA + 5 FADH2 + 9 H+ + 9 NADH  (mitochondria)
   Genes: ACAA1 or HSD17B10 or ACADVL or HADHA or ACADL or ACADM or ECHS1 or HADHB or HADH or ACAA2 or ACAD9 Closed in the default model.

54. MAR03428, EC 4.2.1.17, 1.1.1.35, 1.1.1.211, 1.3.8.7, 1.3.8.8, 1.3.8.9, 2.3.1.16
   (5Z,8Z,11Z,14Z,17Z)-eicosapentaenoyl-CoA + 9 CoA + 4 FAD + 9 H2O + 9 NAD+ => 10 acetyl-CoA + 4 FADH2 + 9 H+ + 9 NADH  (mitochondria)
   Genes: ACAA1 or HSD17B10 or ACADVL or HADHA or ACADL or ACADM or ECHS1 or HADHB or HADH or ACAA2 or ACAD9 Closed in the default model.

55. MAR03429, EC 4.2.1.17, 1.1.1.35, 1.1.1.211, 1.3.8.7, 1.3.8.8, 1.3.8.9, 2.3.1.16
   (7Z,10Z,13Z,16Z,19Z)-docosapentaenoyl-CoA + 10 CoA + 5 FAD + 10 H2O + 10 NAD+ => 11 acetyl-CoA + 5 FADH2 + 10 H+ + 10 NADH  (mitochondria)
   Genes: ACAA1 or HSD17B10 or ACADVL or HADHA or ACADL or ACADM or ECHS1 or HADHB or HADH or ACAA2 or ACAD9 Closed in the default model.

56. MAR03430, EC 4.2.1.17, 1.1.1.35, 1.1.1.211, 1.3.8.7, 1.3.8.8, 1.3.8.9, 2.3.1.16
   (4Z,7Z,10Z,13Z,16Z,19Z)-docosahexaenoyl-CoA + 10 CoA + 4 FAD + 10 H2O + 10 NAD+ => 11 acetyl-CoA + 4 FADH2 + 10 H+ + 10 NADH  (mitochondria)
   Genes: ACAA1 or HSD17B10 or ACADVL or HADHA or ACADL or ACADM or ECHS1 or HADHB or HADH or ACAA2 or ACAD9 Closed in the default model.

57. MAR03431, EC 4.2.1.17, 1.1.1.35, 1.1.1.211, 1.3.8.7, 1.3.8.8, 1.3.8.9, 2.3.1.16
   (11Z,14Z,17Z)-eicosatrienoyl-CoA + 9 CoA + 6 FAD + 9 H2O + 9 NAD+ => 10 acetyl-CoA + 6 FADH2 + 9 H+ + 9 NADH  (mitochondria)
   Genes: ACAA1 or HSD17B10 or ACADVL or HADHA or ACADL or ACADM or ECHS1 or HADHB or HADH or ACAA2 or ACAD9 Closed in the default model.

58. MAR03432, EC 4.2.1.17, 1.1.1.35, 1.1.1.211, 1.3.8.7, 1.3.8.8, 1.3.8.9, 2.3.1.16
   13,16,19-docosatrienoyl-CoA + 10 CoA + 7 FAD + 10 H2O + 10 NAD+ => 11 acetyl-CoA + 7 FADH2 + 10 H+ + 10 NADH  (mitochondria)
   Genes: ACAA1 or HSD17B10 or ACADVL or HADHA or ACADL or ACADM or ECHS1 or HADHB or HADH or ACAA2 or ACAD9 Closed in the default model.

59. MAR03433, EC 4.2.1.17, 1.1.1.35, 1.1.1.211, 1.3.8.7, 1.3.8.8, 1.3.8.9, 2.3.1.16
   10,13,16,19-docosatetraenoyl-CoA + 10 CoA + 6 FAD + 10 H2O + 10 NAD+ => 11 acetyl-CoA + 6 FADH2 + 10 H+ + 10 NADH  (mitochondria)
   Genes: ACAA1 or HSD17B10 or ACADVL or HADHA or ACADL or ACADM or ECHS1 or HADHB or HADH or ACAA2 or ACAD9 Closed in the default model.